Other glycan degradation - Agrobacterium pusense IRBG74
KEGG pathway rir00511
Organism: Agrobacterium pusense IRBG74 (Prokaryotes > Bacteria > Alphaproteobacteria > Agrobacterium)
The steps and any description are KEGG's general ones. This genome's genes are matched to them by orthology.
Class: Metabolism > Glycan biosynthesis and metabolism

[Genes]
* BN877_I2681: N-acetyl-beta-hexosaminidase [K12373; EC 3.2.1.52]
* BN877_I1419: Beta-galactosidase/beta-glucuronidase [K01192; EC 3.2.1.25]
* BN877_I2660: Beta-galactosidase/beta-glucuronidase [K01192; EC 3.2.1.25]
